# Metabolic pathways - Desulfolithobacter dissulfuricans (part 3 of 5)
KEGG pathway ddu01100
Organism: Desulfolithobacter dissulfuricans (Prokaryotes > Bacteria > Thermodesulfobacteriota > Desulfolithobacter)
Projected from a reference pathway through KEGG orthologs, so not all of it need apply to this organism.

[Pimeloyl-ACP biosynthesis, BioC-BioH pathway, malonyl-ACP => pimeloyl-ACP (module M00572, partly present)]
4. 3-Hydroxyglutaryl-[acp] methyl ester <=> Enoylglutaryl-[acp] methyl ester. 3-Hydroxyglutaryl-[acp] methyl ester <=> Enoylglutaryl-[acp] methyl ester + H2O (R10117, EC 4.2.1.59). Catalysed by 3-hydroxyacyl-[acyl-carrier-protein] dehydratase: fabZ.
5. Enoylglutaryl-[acp] methyl ester <=> Glutaryl-[acp] methyl ester. Enoylglutaryl-[acp] methyl ester + NADPH + H+ <=> Glutaryl-[acp] methyl ester + NADP+ (R10118, EC 1.3.1.10). Catalysed by enoyl-[acyl-carrier protein] reductase I: fabI.
6. Glutaryl-[acp] methyl ester <=> 3-Ketopimeloyl-[acp] methyl ester. Glutaryl-[acp] methyl ester + Malonyl-[acyl-carrier protein] <=> 3-Ketopimeloyl-[acp] methyl ester + CO2 + Acyl-carrier protein (R10119, EC 2.3.1.179, 2.3.1.41). Catalysed by 3-oxoacyl-[acyl-carrier-protein] synthase I: fabB; 3-oxoacyl-[acyl-carrier-protein] synthase II: GF1_10320.
7. 3-Ketopimeloyl-[acp] methyl ester <=> 3-Hydroxypimeloyl-[acp] methyl ester. 3-Ketopimeloyl-[acp] methyl ester + NADPH + H+ <=> 3-Hydroxypimeloyl-[acp] methyl ester + NADP+ (R10120, EC 1.1.1.100). Catalysed by 3-oxoacyl-[acyl-carrier protein] reductase: fabG_1, GF1_10290, fabG_2.
8. 3-Hydroxypimeloyl-[acp] methyl ester <=> Enoylpimeloyl-[acp] methyl ester. 3-Hydroxypimeloyl-[acp] methyl ester <=> Enoylpimeloyl-[acp] methyl ester + H2O (R10121, EC 4.2.1.59). Catalysed by 3-hydroxyacyl-[acyl-carrier-protein] dehydratase: fabZ.
9. Enoylpimeloyl-[acp] methyl ester <=> Pimeloyl-[acyl-carrier protein] methyl ester. Enoylpimeloyl-[acp] methyl ester + NADPH + H+ <=> Pimeloyl-[acyl-carrier protein] methyl ester + NADP+ (R10122, EC 1.3.1.10). Catalysed by enoyl-[acyl-carrier protein] reductase I: fabI.
10. Pimeloyl-[acyl-carrier protein] methyl ester <=> Pimeloyl-[acyl-carrier protein]. Reaction R09725. No gene is listed for this step.

[C5 isoprenoid biosynthesis, non-mevalonate pathway (module M00096, partly present)]
1. D-Glyceraldehyde 3-phosphate + Pyruvate <=> 1-Deoxy-D-xylulose 5-phosphate. Pyruvate + D-Glyceraldehyde 3-phosphate <=> 1-Deoxy-D-xylulose 5-phosphate + CO2 (R05636, EC 2.2.1.7). Catalysed by 1-deoxy-D-xylulose-5-phosphate synthase: dxs1 (GF1_13320).
2. 1-Deoxy-D-xylulose 5-phosphate <=> 2-C-Methyl-D-erythritol 4-phosphate. 2-C-Methyl-D-erythritol 4-phosphate + NADP+ <=> 1-Deoxy-D-xylulose 5-phosphate + NADPH + H+ (R05688, EC 1.1.1.267). Catalysed by 1-deoxy-D-xylulose-5-phosphate reductoisomerase: dxr (GF1_23120).
3. 2-C-Methyl-D-erythritol 4-phosphate <=> 4-(Cytidine 5'-diphospho)-2-C-methyl-D-erythritol. 2-C-Methyl-D-erythritol 4-phosphate + CTP <=> 4-(Cytidine 5'-diphospho)-2-C-methyl-D-erythritol + Diphosphate (R05633, EC 2.7.7.60). Catalysed by 2-C-methyl-D-erythritol 4-phosphate cytidylyltransferase / 2-C-methyl-D-erythritol 2,4-cyclodiphosphate synthase: ispDF (GF1_26310).
4. 4-(Cytidine 5'-diphospho)-2-C-methyl-D-erythritol <=> 2-Phospho-4-(cytidine 5'-diphospho)-2-C-methyl-D-erythritol. Reaction R05634. No gene is listed for this step.
5. 2-Phospho-4-(cytidine 5'-diphospho)-2-C-methyl-D-erythritol <=> 2-C-Methyl-D-erythritol 2,4-cyclodiphosphate. 2-Phospho-4-(cytidine 5'-diphospho)-2-C-methyl-D-erythritol <=> 2-C-Methyl-D-erythritol 2,4-cyclodiphosphate + CMP (R05637, EC 4.6.1.12). Catalysed by 2-C-methyl-D-erythritol 4-phosphate cytidylyltransferase / 2-C-methyl-D-erythritol 2,4-cyclodiphosphate synthase: ispDF.
6. 2-C-Methyl-D-erythritol 2,4-cyclodiphosphate <=> 1-Hydroxy-2-methyl-2-butenyl 4-diphosphate. 2-C-Methyl-D-erythritol 2,4-cyclodiphosphate + 2 Reduced ferredoxin <=> 1-Hydroxy-2-methyl-2-butenyl 4-diphosphate + H2O + 2 Oxidized ferredoxin (R08689, EC 1.17.7.1). Catalysed by (E)-4-hydroxy-3-methylbut-2-enyl-diphosphate synthase: ispG (GF1_23090). Alternatively: 1-Hydroxy-2-methyl-2-butenyl 4-diphosphate + H2O + Oxidized flavodoxin <=> 2-C-Methyl-D-erythritol 2,4-cyclodiphosphate + Reduced flavodoxin (R10859, EC 1.17.7.3). Catalysed by (E)-4-hydroxy-3-methylbut-2-enyl-diphosphate synthase: ispG.
7. 1-Hydroxy-2-methyl-2-butenyl 4-diphosphate <=> Isopentenyl diphosphate. 1-Hydroxy-2-methyl-2-butenyl 4-diphosphate + 2 Reduced ferredoxin + 2 H+ <=> Isopentenyl diphosphate + 2 Oxidized ferredoxin + H2O (R05884, EC 1.17.7.4). Catalysed by 4-hydroxy-3-methylbut-2-en-1-yl diphosphate reductase: lytB (GF1_27110).
8. Isopentenyl diphosphate <=> Dimethylallyl diphosphate. Reaction R01123. No gene is listed for this step.

[PreQ1 biosynthesis, GTP => 7-Aminomethyl-7-deazaguanine (module M00988, partly present)]
1. GTP <=> Formamidopyrimidine nucleoside triphosphate. Reaction R00428 (folE2_1, folE2_2), as in step 1 of module M00126.
2. Formamidopyrimidine nucleoside triphosphate <=> 2,5-Diaminopyrimidine nucleoside triphosphate. Reaction R05046 (folE2_1, folE2_2), as in step 2 of module M00126.
3. 2,5-Diaminopyrimidine nucleoside triphosphate <=> 2,5-Diamino-6-(5'-triphosphoryl-3',4'-trihydroxy-2'-oxopentyl)-amino-4-oxopyrimidine. Reaction R05048 (folE2_1, folE2_2), as in step 3 of module M00126.
4. 2,5-Diamino-6-(5'-triphosphoryl-3',4'-trihydroxy-2'-oxopentyl)-amino-4-oxopyrimidine <=> 7,8-Dihydroneopterin 3'-triphosphate. Reaction R04639 (folE2_1, folE2_2), as in step 4 of module M00126.
5. 7,8-Dihydroneopterin 3'-triphosphate <=> 6-Carboxy-5,6,7,8-tetrahydropterin. 7,8-Dihydroneopterin 3'-triphosphate + H2O <=> 6-Carboxy-5,6,7,8-tetrahydropterin + Acetaldehyde + Triphosphate (R09959, EC 4.1.2.50). Catalysed by 6-pyruvoyltetrahydropterin/6-carboxytetrahydropterin synthase: GF1_09830.
6. 6-Carboxy-5,6,7,8-tetrahydropterin <=> 7-Carboxy-7-carbaguanine. 6-Carboxy-5,6,7,8-tetrahydropterin <=> 7-Carboxy-7-carbaguanine + Ammonia (R10002, EC 4.3.99.3). Catalysed by 7-carboxy-7-deazaguanine synthase: queE (GF1_01590).
7. 7-Carboxy-7-carbaguanine <=> 7-Cyano-7-carbaguanine. 2 ATP + Ammonia + 7-Carboxy-7-carbaguanine <=> 2 AMP + 2 Diphosphate + 7-Cyano-7-carbaguanine (R09978, EC 6.3.4.20). Catalysed by 7-cyano-7-deazaguanine synthase: queC (GF1_01580).
8. 7-Cyano-7-carbaguanine <=> 7-Aminomethyl-7-carbaguanine. Reaction R07605. No gene is listed for this step.

[Valine/isoleucine biosynthesis, pyruvate => valine / 2-oxobutanoate => isoleucine (module M00019, partly present)]
1. Pyruvate <=> (S)-2-Acetolactate. (S)-2-Acetolactate + CO2 <=> 2 Pyruvate (R00226, EC 2.2.1.6). Catalysed by acetolactate synthase I/II/III large subunit: ilvB-2, GF1_24020; acetolactate synthase I/III small subunit: ilvN.
2. (S)-2-Acetolactate => 3-Hydroxy-3-methyl-2-oxobutanoic acid. Reaction R05071. No gene is listed for this step.
3. 3-Hydroxy-3-methyl-2-oxobutanoic acid => (R)-2,3-Dihydroxy-3-methylbutanoate. Reaction R04440. No gene is listed for this step.
4. (R)-2,3-Dihydroxy-3-methylbutanoate <=> 3-Methyl-2-oxobutanoic acid. (R)-2,3-Dihydroxy-3-methylbutanoate <=> 3-Methyl-2-oxobutanoic acid + H2O (R04441, EC 4.2.1.9). Catalysed by dihydroxy-acid dehydratase: ilvD.
5. 3-Methyl-2-oxobutanoic acid <=> L-Valine. L-Valine + 2-Oxoglutarate <=> 3-Methyl-2-oxobutanoic acid + L-Glutamate (R01214, EC 2.6.1.42). Catalysed by branched-chain amino acid aminotransferase: ilvK.
6. New starting compound: 2-Oxobutanoate <=> (S)-2-Aceto-2-hydroxybutanoate. Reaction R08648 (ilvB-2, GF1_24020, ilvN), as in step 2 of module M00570.
7. (S)-2-Aceto-2-hydroxybutanoate => (R)-3-Hydroxy-3-methyl-2-oxopentanoate. Reaction R05069. No gene is listed for this step.
8. (R)-3-Hydroxy-3-methyl-2-oxopentanoate => (R)-2,3-Dihydroxy-3-methylpentanoate. Reaction R05068. No gene is listed for this step.
9. (R)-2,3-Dihydroxy-3-methylpentanoate <=> (S)-3-Methyl-2-oxopentanoic acid. Reaction R05070 (ilvD), as in step 5 of module M00570.
10. (S)-3-Methyl-2-oxopentanoic acid <=> L-Isoleucine. Reaction R02199 (ilvK), as in step 6 of module M00570.

[Shikimate pathway, phosphoenolpyruvate + erythrose-4P => chorismate (module M00022, partly present)]
1. Phosphoenolpyruvate + D-Erythrose 4-phosphate <=> 2-Dehydro-3-deoxy-D-arabino-heptonate 7-phosphate. Phosphoenolpyruvate + D-Erythrose 4-phosphate + H2O <=> 2-Dehydro-3-deoxy-D-arabino-heptonate 7-phosphate + Orthophosphate (R01826, EC 2.5.1.54). Catalysed by 3-deoxy-7-phosphoheptulonate synthase: GF1_31710.
2. 2-Dehydro-3-deoxy-D-arabino-heptonate 7-phosphate <=> 3-Dehydroquinate. 2-Dehydro-3-deoxy-D-arabino-heptonate 7-phosphate <=> 3-Dehydroquinate + Orthophosphate (R03083, EC 4.2.3.4). Catalysed by 3-dehydroquinate synthase: GF1_19940.
3. 3-Dehydroquinate <=> 3-Dehydroshikimate. Reaction R03084. No gene is listed for this step.
4. 3-Dehydroshikimate <=> Shikimate. Shikimate + NADP+ <=> 3-Dehydroshikimate + NADPH + H+ (R02413, EC 1.1.1.25). Catalysed by shikimate dehydrogenase: aroE (GF1_26880).
5. Shikimate <=> Shikimate 3-phosphate. ATP + Shikimate <=> ADP + Shikimate 3-phosphate (R02412, EC 2.7.1.71). Catalysed by shikimate kinase: GF1_32300.
6. Shikimate 3-phosphate <=> 5-O-(1-Carboxyvinyl)-3-phosphoshikimate. Phosphoenolpyruvate + Shikimate 3-phosphate <=> Orthophosphate + 5-O-(1-Carboxyvinyl)-3-phosphoshikimate (R03460, EC 2.5.1.19). Catalysed by 3-phosphoshikimate 1-carboxyvinyltransferase: aroA2 (GF1_26870).
7. 5-O-(1-Carboxyvinyl)-3-phosphoshikimate <=> Chorismate. 5-O-(1-Carboxyvinyl)-3-phosphoshikimate <=> Chorismate + Orthophosphate (R01714, EC 4.2.3.5). Catalysed by chorismate synthase: aroC (GF1_25520).

[Tryptophan biosynthesis, chorismate => tryptophan (module M00023, partly present)]
1. Chorismate <=> Anthranilate. Chorismate + Ammonia <=> Anthranilate + Pyruvate + H2O (R00985, EC 4.1.3.27). Catalysed by anthranilate synthase component I: trpE (GF1_09550); anthranilate synthase component II: trpG (GF1_09560). Alternatively: Chorismate + L-Glutamine <=> Anthranilate + Pyruvate + L-Glutamate (R00986, EC 4.1.3.27). Catalysed by anthranilate synthase component I: trpE; anthranilate synthase component II: trpG.
2. Anthranilate <=> N-(5-Phospho-D-ribosyl)anthranilate. N-(5-Phospho-D-ribosyl)anthranilate + Diphosphate <=> Anthranilate + 5-Phospho-alpha-D-ribose 1-diphosphate (R01073, EC 2.4.2.18). Catalysed by anthranilate phosphoribosyltransferase: trpD (GF1_09570).
3. N-(5-Phospho-D-ribosyl)anthranilate <=> 1-(2-Carboxyphenylamino)-1-deoxy-D-ribulose 5-phosphate (R03509, EC 5.3.1.24). Catalysed by phosphoribosylanthranilate isomerase: trpF (GF1_09590).
4. 1-(2-Carboxyphenylamino)-1-deoxy-D-ribulose 5-phosphate <=> Indoleglycerol phosphate. 1-(2-Carboxyphenylamino)-1-deoxy-D-ribulose 5-phosphate <=> Indoleglycerol phosphate + CO2 + H2O (R03508, EC 4.1.1.48). Catalysed by indole-3-glycerol phosphate synthase: trpC (GF1_09580).
5. Indoleglycerol phosphate <=> L-Tryptophan. L-Serine + Indoleglycerol phosphate <=> L-Tryptophan + D-Glyceraldehyde 3-phosphate + H2O (R02722, EC 4.2.1.20). Catalysed by tryptophan synthase beta chain: trpB_1 (GF1_11280); tryptophan synthase beta chain: trpB_2 (GF1_15680).

[De novo pyrimidine biosynthesis, glutamine (+ PRPP) => UMP (module M00051, partly present)]
1. L-Glutamine <=> Carbamoyl phosphate. 2 ATP + L-Glutamine + HCO3- + H2O <=> 2 ADP + Orthophosphate + L-Glutamate + Carbamoyl phosphate (R00575, EC 6.3.5.5). Catalysed by carbamoyl-phosphate synthase large subunit: carB (GF1_05390); carbamoyl-phosphate synthase small subunit: carA (GF1_05380).
2. Carbamoyl phosphate <=> N-Carbamoyl-L-aspartate. Carbamoyl phosphate + L-Aspartate <=> Orthophosphate + N-Carbamoyl-L-aspartate (R01397, EC 2.1.3.2). Catalysed by aspartate carbamoyltransferase catalytic subunit: pyrB (GF1_27200).
3. N-Carbamoyl-L-aspartate <=> (S)-Dihydroorotate. (S)-Dihydroorotate + H2O <=> N-Carbamoyl-L-aspartate (R01993, EC 3.5.2.3). Catalysed by dihydroorotase: pyrC (GF1_27190).
4. (S)-Dihydroorotate <=> Orotate. (S)-Dihydroorotate + NAD+ <=> Orotate + H+ + NADH (R01869, EC 1.3.1.14). Catalysed by dihydroorotate dehydrogenase electron transfer subunit: pyrK (GF1_26910); dihydroorotate dehydrogenase (NAD+) catalytic subunit: pyrD (GF1_26900).
5. Orotate + 5-Phospho-alpha-D-ribose 1-diphosphate <=> Orotidine 5'-phosphate. Orotidine 5'-phosphate + Diphosphate <=> Orotate + 5-Phospho-alpha-D-ribose 1-diphosphate (R01870, EC 2.4.2.10). Catalysed by orotate phosphoribosyltransferase: pyrE (GF1_05940).
6. Orotidine 5'-phosphate <=> UMP. Orotidine 5'-phosphate <=> UMP + CO2 (R00965, EC 4.1.1.23). Catalysed by orotidine-5'-phosphate decarboxylase: pyrF (GF1_32090).

[KDO2-lipid A biosynthesis, Raetz pathway, LpxL-LpxM type (module M00060, partly present)]
1. UDP-N-acetyl-alpha-D-glucosamine <=> UDP-3-O-(3-hydroxytetradecanoyl)-N-acetylglucosamine. (3R)-3-Hydroxytetradecanoyl-[acyl-carrier protein] + UDP-N-acetyl-alpha-D-glucosamine <=> Acyl-carrier protein + UDP-3-O-(3-hydroxytetradecanoyl)-N-acetylglucosamine (R04567, EC 2.3.1.129). Catalysed by UDP-N-acetylglucosamine acyltransferase: lpxA (GF1_05990).
2. UDP-3-O-(3-hydroxytetradecanoyl)-N-acetylglucosamine <=> UDP-3-O-(3-hydroxytetradecanoyl)-D-glucosamine. UDP-3-O-(3-hydroxytetradecanoyl)-N-acetylglucosamine + H2O <=> UDP-3-O-(3-hydroxytetradecanoyl)-D-glucosamine + Acetate (R04587, EC 3.5.1.108). Catalysed by UDP-3-O-[3-hydroxymyristoyl] N-acetylglucosamine deacetylase: lpxC (GF1_07440).
3. UDP-3-O-(3-hydroxytetradecanoyl)-D-glucosamine <=> UDP-2,3-bis(3-hydroxytetradecanoyl)glucosamine. UDP-3-O-(3-hydroxytetradecanoyl)-D-glucosamine + (3R)-3-Hydroxytetradecanoyl-[acyl-carrier protein] <=> UDP-2,3-bis(3-hydroxytetradecanoyl)glucosamine + Acyl-carrier protein (R04550, EC 2.3.1.191). Catalysed by UDP-3-O-[3-hydroxymyristoyl] glucosamine N-acyltransferase: lpxD (GF1_05970).
4. UDP-2,3-bis(3-hydroxytetradecanoyl)glucosamine <=> Lipid X. UDP-2,3-bis(3-hydroxytetradecanoyl)glucosamine + H2O <=> UMP + Lipid X (R04549, EC 3.6.1.54). Catalysed by UDP-2,3-diacylglucosamine hydrolase: GF1_06000.
5. UDP-2,3-bis(3-hydroxytetradecanoyl)glucosamine + Lipid X <=> Lipid A disaccharide. UDP-2,3-bis(3-hydroxytetradecanoyl)glucosamine + Lipid X <=> UDP + Lipid A disaccharide (R04606, EC 2.4.1.182). Catalysed by lipid-A-disaccharide synthase: GF1_07360.
6. Lipid A disaccharide <=> 2,3,2'3'-Tetrakis(3-hydroxytetradecanoyl)-D-glucosaminyl-1,6-beta-D-glucosamine 1,4'-bisphosphate. ATP + Lipid A disaccharide <=> ADP + 2,3,2'3'-Tetrakis(3-hydroxytetradecanoyl)-D-glucosaminyl-1,6-beta-D-glucosamine 1,4'-bisphosphate (R04657, EC 2.7.1.130). Catalysed by tetraacyldisaccharide 4'-kinase: lpxK (GF1_07430).
7. 2,3,2'3'-Tetrakis(3-hydroxytetradecanoyl)-D-glucosaminyl-1,6-beta-D-glucosamine 1,4'-bisphosphate <=> 3-Deoxy-D-manno-octulosonyl-lipid IV(A). Reaction R04658. No gene is listed for this step.
8. 3-Deoxy-D-manno-octulosonyl-lipid IV(A) <=> KDO2-lipid IVA. Reaction R05074. No gene is listed for this step.
9. KDO2-lipid IVA <=> Lauroyl-KDO2-lipid IV(A). Reaction R05146. No gene is listed for this step.
10. Lauroyl-KDO2-lipid IV(A) <=> KDO2-lipid A. Reaction R05075. No gene is listed for this step.

[Methionine biosynthesis, aspartate => homoserine => methionine (module M00017, partly present)]
1. L-Aspartate <=> 4-Phospho-L-aspartate. Reaction R00480 (GF1_14520), as in step 1 of module M00527.
2. 4-Phospho-L-aspartate <=> L-Aspartate 4-semialdehyde. Reaction R02291 (asd), as in step 2 of module M00527.
3. L-Aspartate 4-semialdehyde <=> L-Homoserine. L-Homoserine + NAD+ <=> L-Aspartate 4-semialdehyde + NADH + H+ (R01773, EC 1.1.1.3). Catalysed by homoserine dehydrogenase: GF1_02100. Alternatively: L-Homoserine + NADP+ <=> L-Aspartate 4-semialdehyde + NADPH + H+ (R01775, EC 1.1.1.3). Catalysed by homoserine dehydrogenase: GF1_02100.
4. L-Homoserine <=> O-Succinyl-L-homoserine. Succinyl-CoA + L-Homoserine <=> CoA + O-Succinyl-L-homoserine (R01777, EC 2.3.1.46). Catalysed by homoserine O-acetyltransferase/O-succinyltransferase: metX (GF1_32210).
5. O-Succinyl-L-homoserine <=> L-Cystathionine. Reaction R03260. No gene is listed for this step.
6. From the product of step 3: L-Homoserine <=> O-Phospho-L-homoserine. Reaction R01771. No gene is listed for this step.
7. O-Phospho-L-homoserine <=> L-Cystathionine. Reaction R13363. No gene is listed for this step.
8. L-Cystathionine <=> L-Homocysteine. Reaction R01286. No gene is listed for this step.
9. L-Homocysteine <=> L-Methionine. 5-Methyltetrahydrofolate + L-Homocysteine <=> Tetrahydrofolate + L-Methionine (R00946, EC 2.1.1.13). Catalysed by methionine synthase / methylenetetrahydrofolate reductase (NADH): metF-2.

[Thiamine biosynthesis, prokaryotes, AIR (+ DXP/tyrosine) => TMP/TPP (module M00127, partly present)]
1. Sulfur-carrier protein <=> Adenylyl-[sulfur-carrier protein]. Sulfur-carrier protein + ATP <=> Adenylyl-[sulfur-carrier protein] + Diphosphate (R07459, EC 2.7.7.73). Catalysed by sulfur carrier protein ThiS adenylyltransferase: GF1_24250.
2. Adenylyl-[sulfur-carrier protein] <=> Thiocarboxy-[sulfur-carrier protein]. Reaction R07461. No gene is listed for this step.
3. New starting compound: L-Tyrosine <=> Iminoglycine. L-Tyrosine + S-Adenosyl-L-methionine + Reduced acceptor <=> Iminoglycine + 4-Cresol + 5'-Deoxyadenosine + L-Methionine + Acceptor (R10246, EC 4.1.99.19). Catalysed by 2-iminoacetate synthase: thiH (GF1_24280).
4. 1-Deoxy-D-xylulose 5-phosphate + Iminoglycine + Thiocarboxy-[sulfur-carrier protein] <=> 2-[(2R,5Z)-2-Carboxy-4-methylthiazol-5(2H)-ylidene]ethyl phosphate. 1-Deoxy-D-xylulose 5-phosphate + Iminoglycine + Thiocarboxy-[sulfur-carrier protein] <=> 2-[(2R,5Z)-2-Carboxy-4-methylthiazol-5(2H)-ylidene]ethyl phosphate + Sulfur-carrier protein + 2 H2O (R10247, EC 2.8.1.10). Catalysed by thiazole synthase: thiG (GF1_24270).
5. 2-[(2R,5Z)-2-Carboxy-4-methylthiazol-5(2H)-ylidene]ethyl phosphate <=> 2-(2-Carboxy-4-methylthiazol-5-yl)ethyl phosphate. Reaction R09977. No gene is listed for this step.
6. New starting compound: Aminoimidazole ribotide <=> 4-Amino-2-methyl-5-(phosphooxymethyl)pyrimidine. Aminoimidazole ribotide + S-Adenosyl-L-methionine <=> 4-Amino-2-methyl-5-(phosphooxymethyl)pyrimidine + 5'-Deoxyadenosine + L-Methionine + Formate + CO (R03472, EC 4.1.99.17). Catalysed by phosphomethylpyrimidine synthase: thiC1 (GF1_02520).
7. 4-Amino-2-methyl-5-(phosphooxymethyl)pyrimidine <=> 4-Amino-5-hydroxymethyl-2-methylpyrimidine diphosphate. Reaction R04509. No gene is listed for this step.
8. 4-Amino-5-hydroxymethyl-2-methylpyrimidine diphosphate + 2-(2-Carboxy-4-methylthiazol-5-yl)ethyl phosphate <=> Thiamin monophosphate. Reaction R10712. No gene is listed for this step.
9. Thiamin monophosphate <=> Thiamin diphosphate. ATP + Thiamin monophosphate <=> ADP + Thiamin diphosphate (R00617, EC 2.7.4.16). Catalysed by thiamine-monophosphate kinase: thiL (GF1_10010).

[Pyrimidine deoxyribonucleotide biosynthesis, UDP => dTTP (module M00938, partly present)]
1. UDP <=> dUDP. Reaction R02018 (nrdJ), as in step 7 of module M00053.
2. dUDP <=> dUTP. Reaction R02331 (GF1_17980), as in step 8 of module M00053.
3. dUTP <=> dUMP. dUTP + H2O <=> dUMP + Diphosphate (R02100, EC 3.6.1.23). Catalysed by dUTP diphosphatase: dut (GF1_01540).
4. dUMP <=> dTMP. Reaction R02101 or R06613. No gene is listed for this step.
5. dTMP <=> dTDP. ATP + dTMP <=> ADP + dTDP (R02094, EC 2.7.4.9). Catalysed by dTMP kinase: GF1_15730.
6. dTDP <=> dTTP. ATP + dTDP <=> ADP + dTTP (R02093, EC 2.7.4.6). Catalysed by nucleoside-diphosphate kinase: GF1_17980.

[Menaquinone biosynthesis, futalosine pathway (module M00930, partly present)]
1. Chorismate <=> 3-[(1-Carboxyvinyl)oxy]benzoate. Chorismate <=> 3-[(1-Carboxyvinyl)oxy]benzoate + H2O (R10666, EC 4.2.1.151). Catalysed by chorismate dehydratase: mqnA (GF1_18870).
2. 3-[(1-Carboxyvinyl)oxy]benzoate <=> 6-Amino-6-deoxyfutalosine. S-Adenosyl-L-methionine + 3-[(1-Carboxyvinyl)oxy]benzoate + H2O <=> 6-Amino-6-deoxyfutalosine + L-Methionine + HCO3- (R10667, EC 2.5.1.120). Catalysed by aminodeoxyfutalosine synthase: mqnE (GF1_18910).
3. 6-Amino-6-deoxyfutalosine <=> Futalosine. Reaction R10695. No gene is listed for this step.
4. Futalosine <=> Dehypoxanthine futalosine. Futalosine + H2O <=> Dehypoxanthine futalosine + Hypoxanthine (R08587, EC 3.2.2.26). Catalysed by futalosine hydrolase: GF1_22170.
5. Dehypoxanthine futalosine <=> Cyclic dehypoxanthine futalosine. Dehypoxanthine futalosine + S-Adenosyl-L-methionine <=> Cyclic dehypoxanthine futalosine + 5'-Deoxyadenosine + L-Methionine (R08588, EC 1.21.98.1). Catalysed by cyclic dehypoxanthinyl futalosine synthase: mqnC (GF1_18900).
6. Cyclic dehypoxanthine futalosine <=> 1,4-Dihydroxy-6-naphthoate. Cyclic dehypoxanthine futalosine <=> 1,4-Dihydroxy-6-naphthoate + Glycerone (R08589, EC 4.1.99.29). Catalysed by 5,8-dihydroxy-2-naphthoate synthase: mqnD (GF1_22160).

[NAD biosynthesis, aspartate => quinolinate => NAD (module M00115, partly present)]
1. L-Aspartate <=> Iminoaspartate. L-Aspartate + Oxygen <=> Iminoaspartate + Hydrogen peroxide (R00481, EC 1.4.3.16). Catalysed by L-aspartate oxidase: nadB (GF1_30910).
2. Iminoaspartate <=> Quinolinate. Quinolinate + 2 H2O + Orthophosphate <=> Iminoaspartate + Glycerone phosphate (R04292, EC 2.5.1.72). Catalysed by quinolinate synthase: nadA (GF1_03770).
3. Quinolinate <=> Nicotinate D-ribonucleotide. Nicotinate D-ribonucleotide + Diphosphate + CO2 <=> Quinolinate + 5-Phospho-alpha-D-ribose 1-diphosphate (R03348, EC 2.4.2.19). Catalysed by nicotinate-nucleotide pyrophosphorylase (carboxylating): nadC (GF1_02880).
4. Nicotinate D-ribonucleotide <=> Deamino-NAD+. Reaction R03005. No gene is listed for this step.
5. Deamino-NAD+ <=> NAD+. ATP + Deamino-NAD+ + L-Glutamine + H2O <=> AMP + Diphosphate + NAD+ + L-Glutamate (R00257, EC 6.3.5.1). Catalysed by NAD+ synthase (glutamine-hydrolysing): nadE (GF1_03840).

[Pantothenate biosynthesis, valine/L-aspartate => pantothenate (module M00119, partly present)]
1. L-Valine <=> 3-Methyl-2-oxobutanoic acid. Reaction R01214 (ilvK), as in step 5 of module M00019.
2. 3-Methyl-2-oxobutanoic acid <=> 2-Dehydropantoate. 5,10-Methylenetetrahydrofolate + 3-Methyl-2-oxobutanoic acid + H2O <=> Tetrahydrofolate + 2-Dehydropantoate (R01226, EC 2.1.2.11). Catalysed by 3-methyl-2-oxobutanoate hydroxymethyltransferase: GF1_20750.
3. 2-Dehydropantoate <=> (R)-Pantoate. Reaction R02472. No gene is listed for this step.
4. New starting compound: L-Aspartate <=> beta-Alanine. L-Aspartate <=> beta-Alanine + CO2 (R00489, EC 4.1.1.11). Catalysed by aspartate 1-decarboxylase: panD (GF1_15260).
5. (R)-Pantoate + beta-Alanine <=> Pantothenate. ATP + (R)-Pantoate + beta-Alanine <=> AMP + Diphosphate + Pantothenate (R02473, EC 6.3.2.1). Catalysed by pantoate--beta-alanine ligase: panC (GF1_15270).

[Pyridoxal phosphate biosynthesis, erythrose-4P => pyridoxal-P (module M00124, partly present)]
1. D-Erythrose 4-phosphate <=> 4-Phospho-D-erythronate. Reaction R01825. No gene is listed for this step.
2. 4-Phospho-D-erythronate <=> 2-Oxo-3-hydroxy-4-phosphobutanoate. Reaction R04210. No gene is listed for this step.
3. 2-Oxo-3-hydroxy-4-phosphobutanoate <=> O-Phospho-4-hydroxy-L-threonine. O-Phospho-4-hydroxy-L-threonine + 2-Oxoglutarate <=> 2-Oxo-3-hydroxy-4-phosphobutanoate + L-Glutamate (R05085, EC 2.6.1.52). Catalysed by phosphoserine aminotransferase: GF1_14500.
4. O-Phospho-4-hydroxy-L-threonine <=> 2-Amino-3-oxo-4-phosphonooxybutyrate. O-Phospho-4-hydroxy-L-threonine + NAD+ <=> 2-Amino-3-oxo-4-phosphonooxybutyrate + NADH + H+ (R05681, EC 1.1.1.262). Catalysed by 4-hydroxythreonine-4-phosphate dehydrogenase: pdxA (GF1_15740).
5. 2-Amino-3-oxo-4-phosphonooxybutyrate <=> 3-Amino-2-oxopropyl phosphate. 2-Amino-3-oxo-4-phosphonooxybutyrate <=> 3-Amino-2-oxopropyl phosphate + CO2 (R07406, EC 1.1.1.262). Catalysed by 4-hydroxythreonine-4-phosphate dehydrogenase: pdxA.
6. 3-Amino-2-oxopropyl phosphate <=> Pyridoxine phosphate. 3-Amino-2-oxopropyl phosphate + 1-Deoxy-D-xylulose 5-phosphate <=> Pyridoxine phosphate + Orthophosphate + 2 H2O (R05838, EC 2.6.99.2). Catalysed by pyridoxine 5-phosphate synthase: GF1_11790.
7. Pyridoxine phosphate <=> Pyridoxal phosphate. Reaction R00278. No gene is listed for this step.

[Fatty acid biosynthesis, initiation (module M00082, partly present)]
1. Acetyl-CoA <=> Malonyl-CoA. ATP + Acetyl-CoA + HCO3- <=> ADP + Orthophosphate + Malonyl-CoA (R00742, EC 6.4.1.2). Catalysed by acetyl-CoA carboxylase carboxyl transferase subunit alpha: GF1_02790.
2. Malonyl-CoA <=> Malonyl-[acyl-carrier protein]. Malonyl-CoA + Acyl-carrier protein <=> CoA + Malonyl-[acyl-carrier protein] (R01626, EC 2.3.1.39). Catalysed by [acyl-carrier-protein] S-malonyltransferase: GF1_15830.
3. From the substrate of step 1: Acetyl-CoA <=> Acetyl-[acyl-carrier protein]. Reaction R01624. No gene is listed for this step.
4. Acetyl-[acyl-carrier protein] + Malonyl-[acyl-carrier protein] <=> Acetoacetyl-[acp]. Reaction R04355 (fabB, GF1_10320), as in step 1 of module M00083.
* Alternative to steps 3-4: Acetyl-CoA + Malonyl-[acyl-carrier protein] <=> Acetoacetyl-[acp]. Acetyl-CoA + Malonyl-[acyl-carrier protein] <=> Acetoacetyl-[acp] + CoA + CO2 (R10707, EC 2.3.1.180). Catalysed by 3-oxoacyl-[acyl-carrier-protein] synthase III: fabH-2 (GF1_10250).

[C10-C20 isoprenoid biosynthesis, bacteria (module M00364, partly present)]
1. Dimethylallyl diphosphate + Isopentenyl diphosphate <=> Geranyl diphosphate. Dimethylallyl diphosphate + Isopentenyl diphosphate <=> Diphosphate + Geranyl diphosphate (R01658, EC 2.5.1.1). Catalysed by geranylgeranyl diphosphate synthase, type II: GF1_27100.
2. Geranyl diphosphate + Isopentenyl diphosphate <=> trans,trans-Farnesyl diphosphate. Geranyl diphosphate + Isopentenyl diphosphate <=> Diphosphate + trans,trans-Farnesyl diphosphate (R02003, EC 2.5.1.10). Catalysed by geranylgeranyl diphosphate synthase, type II: GF1_27100.
3. trans,trans-Farnesyl diphosphate + Isopentenyl diphosphate <=> Geranylgeranyl diphosphate. trans,trans-Farnesyl diphosphate + Isopentenyl diphosphate <=> Diphosphate + Geranylgeranyl diphosphate (R02061, EC 2.5.1.29). Catalysed by geranylgeranyl diphosphate synthase, type II: GF1_27100.

[Isoleucine biosynthesis, pyruvate => 2-oxobutanoate (module M00535, partly present)]
1. Pyruvate <=> (R)-2-Methylmalate. Reaction R07399. No gene is listed for this step.
2. (R)-2-Methylmalate <=> 2-Methylmaleate. (R)-2-Methylmalate <=> 2-Methylmaleate + H2O (R03896, EC 4.2.1.35). Catalysed by 3-isopropylmalate/(R)-2-methylmalate dehydratase large subunit: leuC; 3-isopropylmalate/(R)-2-methylmalate dehydratase small subunit: leuD.
3. 2-Methylmaleate <=> D-erythro-3-Methylmalate. 2-Methylmaleate + H2O <=> D-erythro-3-Methylmalate (R03898, EC 4.2.1.35). Catalysed by 3-isopropylmalate/(R)-2-methylmalate dehydratase large subunit: leuC; 3-isopropylmalate/(R)-2-methylmalate dehydratase small subunit: leuD.
4. D-erythro-3-Methylmalate <=> 2-Oxobutanoate. 2-Oxobutanoate + CO2 + NADH + H+ <=> D-erythro-3-Methylmalate + NAD+ (R00994, EC 1.1.1.85). Catalysed by 3-isopropylmalate dehydrogenase: leuB.

[Serine biosynthesis, glycerate-3P => serine (module M00020, partly present)]
1. 3-Phospho-D-glycerate <=> 3-Phosphonooxypyruvate. 3-Phospho-D-glycerate + NAD+ <=> 3-Phosphonooxypyruvate + NADH + H+ (R01513, EC 1.1.1.95). Catalysed by D-3-phosphoglycerate dehydrogenase / 2-oxoglutarate reductase: GF1_05530, serA (GF1_13030).
2. 3-Phosphonooxypyruvate <=> O-Phospho-L-serine. O-Phospho-L-serine + 2-Oxoglutarate <=> 3-Phosphonooxypyruvate + L-Glutamate (R04173, EC 2.6.1.52). Catalysed by phosphoserine aminotransferase: GF1_14500.
3. O-Phospho-L-serine <=> L-Serine. Reaction R00582. No gene is listed for this step.

[Methionine degradation (module M00035, partly present)]
1. L-Methionine <=> S-Adenosyl-L-methionine. Orthophosphate + Diphosphate + S-Adenosyl-L-methionine <=> ATP + L-Methionine + H2O (R00177, EC 2.5.1.6). Catalysed by S-adenosylmethionine synthetase: metK (GF1_05590).
2. S-Adenosyl-L-methionine <=> S-Adenosyl-L-homocysteine. Reaction R04858. No gene is listed for this step.
3. S-Adenosyl-L-homocysteine <=> L-Homocysteine. S-Adenosyl-L-homocysteine + H2O <=> Adenosine + L-Homocysteine (R00192, EC 3.13.2.1). Catalysed by adenosylhomocysteinase: ahcY (GF1_05600).
4. L-Serine + L-Homocysteine <=> L-Cystathionine. Reaction R01290. No gene is listed for this step.

[Galactose degradation, Leloir pathway, galactose => alpha-D-glucose-1P (module M00632, partly present)]
1. D-Galactose <=> alpha-D-Galactose. Reaction R10619. No gene is listed for this step.
2. alpha-D-Galactose <=> alpha-D-Galactose 1-phosphate. Reaction R01092. No gene is listed for this step.
3. alpha-D-Galactose 1-phosphate + UDP-glucose <=> UDP-alpha-D-galactose + D-Glucose 1-phosphate. UDP-glucose + alpha-D-Galactose 1-phosphate <=> D-Glucose 1-phosphate + UDP-alpha-D-galactose (R00955, EC 2.7.7.12). Catalysed by UDPglucose--hexose-1-phosphate uridylyltransferase: galT (GF1_19540).
4. UDP-alpha-D-galactose <=> UDP-glucose. UDP-glucose <=> UDP-alpha-D-galactose (R00291, EC 5.1.3.2). Catalysed by UDP-glucose 4-epimerase: GF1_21220, galE (GF1_24550).

[Phosphatidylethanolamine (PE) biosynthesis, PA => PS => PE (module M00093, partly present)]
1. Phosphatidate <=> CDP-diacylglycerol. Reaction R01799. No gene is listed for this step.
2. CDP-diacylglycerol <=> Phosphatidylserine. CDP-diacylglycerol + L-Serine <=> CMP + Phosphatidylserine (R01800, EC 2.7.8.8). Catalysed by CDP-diacylglycerol---serine O-phosphatidyltransferase: pssA (GF1_20160).
3. Phosphatidylserine <=> Phosphatidylethanolamine. Phosphatidylserine <=> Phosphatidylethanolamine + CO2 (R02055, EC 4.1.1.65). Catalysed by phosphatidylserine decarboxylase: psd (GF1_20150).

[Guanine ribonucleotide degradation, GMP => Urate (module M00959, partly present)]
1. GMP <=> Guanosine. GMP + H2O <=> Guanosine + Orthophosphate (R01227, EC 3.1.3.5, 3.1.3.-). Catalysed by 5'/3'-nucleotidase: surE (GF1_00200); GMP/IMP 5'-nucleotidase: GF1_32320.
2. Guanosine <=> Guanine. Guanosine + Orthophosphate <=> Guanine + alpha-D-Ribose 1-phosphate (R02147, EC 2.4.2.1). Catalysed by purine-nucleoside phosphorylase: GF1_04710.
3. Guanine <=> Xanthine. Reaction R01676. No gene is listed for this step.
4. Xanthine <=> Urate. Reaction R02103 or R02107. No gene is listed for this step.

[UDP-QuiNAc biosynthesis, UDP-GlcNAc => UDP-QuiNAc (module M01009, partly present)]
1. UDP-N-acetyl-alpha-D-glucosamine <=> UDP-2-acetamido-4-dehydro-2,6-dideoxyglucose. Reaction R10266. No gene is listed for this step.
2. UDP-2-acetamido-4-dehydro-2,6-dideoxyglucose <=> UDP-2-acetamido-2,6-dideoxy-alpha-D-glucose. UDP-2-acetamido-4-dehydro-2,6-dideoxyglucose + NADPH + H+ <=> UDP-2-acetamido-2,6-dideoxy-alpha-D-glucose + NADP+ (R12556, EC 1.1.1.426). Catalysed by UDP-N-acetyl-alpha-D-quinovosamine dehydrogenase: GF1_21150. Alternatively: UDP-2-acetamido-4-dehydro-2,6-dideoxyglucose + NADH + H+ <=> UDP-2-acetamido-2,6-dideoxy-alpha-D-glucose + NAD+ (R12760, EC 1.1.1.426). Catalysed by UDP-N-acetyl-alpha-D-quinovosamine dehydrogenase: GF1_21150.

[Further reactions]
* 3-Oxopropanoate <=> 3-Hydroxypropanoate. 3-Hydroxypropanoate + NADP+ <=> 3-Oxopropanoate + NADPH + H+ (R09289, EC 1.1.1.-). Catalysed by 3-hydroxy acid dehydrogenase / malonic semialdehyde reductase: GF1_02560.
* Propenoyl-CoA <=> Propanoyl-CoA. Propanoyl-CoA + NADP+ <=> Propenoyl-CoA + NADPH + H+ (R00919, EC 1.3.1.-). Catalysed by acrylyl-CoA reductase (NADPH): GF1_25870.
* 2-Hydroxymuconate <=> gamma-Oxalocrotonate (R03966, EC 5.3.2.6). Catalysed by 4-oxalocrotonate tautomerase: GF1_24540.
* 2-Hydroxy-5-methyl-cis,cis-muconate <=> 2-Oxo-5-methyl-cis-muconate (R05389, EC 5.3.2.6). Catalysed by 4-oxalocrotonate tautomerase: GF1_24540.
